De Novo Triacylglycerol Biosynthesis TG(16:0/18:3(6Z,9Z,12Z)/20:3(8Z,11Z,14Z)) (SMP0085812, PW086831)

Organism: Caenorhabditis elegans
Category: Metabolic

Description:
A triglyceride (TG, triacylglycerol, TAG, or triacylglyceride) is an ester derived from glycerol and three fatty acids. Triglycerides are the main constituents of body fat in humans and other animals, as well as vegetable fat (Wikipedia). De novo biosynthesis of triglycerides is also known as the phosphatidic acid pathway. All membrane-localized enzymes are coloured dark green in the image. First, dihydroxyacetone phosphate (or glycerone phosphate) from glycolysis is used by the cytoplasmic enzyme glycerol-3-phosphate dehydrogenase [NAD(+)] to synthesize sn-glycerol 3-phosphate. Second, the mitochondrial outer membrane enzyme glycerol-3-phosphate acyltransferase esterifies an acyl-group to the sn-1 position of sn-glycerol 3-phosphate to form 1-acyl-sn-glycerol 3-phosphate (lysophosphatidic acid or LPA). The next three steps are localized to the endoplasmic reticulum membrane. The enzyme 1-acyl-sn-glycerol-3-phosphate acyltransferase converts LPA into phosphatidic acid (1,2-diacyl-sn-glycerol 3-phosphate) by esterifying an acyl-group to the sn-2 position of the glycerol backbone. Next, phosphatidate phosphatase catalyzes the conversion of phosphatidic acid into diacylglycerol. Last, the enzyme diacylglycerol O-acyltransferase synthesizes triacylglycerol from diacylglycerol and a fatty acyl-CoA.

Proteins:
Probable glycerol-3-phosphate dehydrogenase 2 (gpdh-2, P34517); O-acyltransferase (mboa-2, Q9NCE1); LiPIN (Mammalian lipodystrophy associated) homolog (lpin-1, Q9XXT5); Putative 1-acyl-sn-glycerol-3-phosphate acyltransferase acl-1 (acl-1, Q93841); Probable glycerol-3-phosphate acyltransferase, mitochondrial (acl-6, Q22949)

Metabolites:
Coenzyme A; DG(16:0/18:3(6Z,9Z,12Z)/0:0); Dihomo-gamma-Linolenoyl-CoA; Dihydroxyacetone phosphate; Glycerol 3-phosphate; Hydrogen Ion; LPA(16:0/0:0); NAD; NADH; PA(16:0/18:3(6Z,9Z,12Z)); Palmityl-CoA; Phosphate; TG(16:0/18:3(6Z,9Z,12Z)/20:3(8Z,11Z,14Z)); Water; gamma-Linolenoyl-CoA

Reactions:
1. NADH + Dihydroxyacetone phosphate + Hydrogen Ion => NAD + Glycerol 3-phosphate; catalysed by Glycerol-3-phosphate dehydrogenase [NAD(+)], cytoplasmic (gpdh-2)
2. Palmityl-CoA + Glycerol 3-phosphate => Coenzyme A + LPA(16:0/0:0); catalysed by Probable glycerol-3-phosphate acyltransferase, mitochondrial (acl-6)
3. Transport: LPA(16:0/0:0) [Mitochondrial Outer Membrane] => LPA(16:0/0:0) [Endoplasmic Reticulum Membrane]
4. LPA(16:0/0:0) + gamma-Linolenoyl-CoA => Coenzyme A + PA(16:0/18:3(6Z,9Z,12Z)); catalysed by Putative 1-acyl-sn-glycerol-3-phosphate acyltransferase acl-1 (acl-1)
5. PA(16:0/18:3(6Z,9Z,12Z)) + Water => DG(16:0/18:3(6Z,9Z,12Z)/0:0) + Phosphate; catalysed by LiPIN (Mammalian lipodystrophy associated) homolog (lpin-1)
6. DG(16:0/18:3(6Z,9Z,12Z)/0:0) + Dihomo-gamma-Linolenoyl-CoA => TG(16:0/18:3(6Z,9Z,12Z)/20:3(8Z,11Z,14Z)) + Coenzyme A; catalysed by O-acyltransferase (mboa-2)

Linked pathways:
Glycolysis via Dihydroxyacetone phosphate